Pathway: O-Antigen repeat unit biosynthesis - Synechococcus sp. NIES-970
KEGG pathway synn00542
Organism: Synechococcus sp. NIES-970 (Prokaryotes > Bacteria > Cyanobacteriota > Picosynechococcus)
Projected from a reference pathway through KEGG orthologs, so not all of it need apply to this organism.
Only part of this genome's gene assignments is listed here.
Class: Metabolism > Glycan biosynthesis and metabolism

[Genes]
tagO (NIES970_04620): UDP-N-acetylmuramyl pentapeptide phosphotransferase/UDP-N-acetylglucosamine-1-phosphate transferase [K02851; EC 2.7.8.33, 2.7.8.35]
